iAL1006 (Fxe/biomodels): genome-scale metabolic model of an organism or community that the file does not name
File iAL1006.xml in the GitHub repository Fxe/biomodels.

The model has 1626 reactions, 1234 metabolites and 995 genes. Metabolites by compartment: cytosol 727, mitochondria 242, extracellular 159, peroxisome 105, boundary 1.
The model file names no subsystems; reactions are grouped by the subsystem or pathway that their identifiers have in BiGG, VMH, KEGG or MetaCyc, so a group may be only a fragment of its pathway.

Subsystems (reactions, genes):
- Reactions with no subsystem: 1163, 913
- Transport: 303, 99
- Exchange and demand reactions: 160, 0

Biomass reaction biomass formation: 0.04 amino acid pool [cytosol] + 104 ATP [cytosol] + 0.25 cellwall [cytosol] + 0.0001 cofactors [cytosol] + 0.01 deoxyribonucleic acids [cytosol] + 0.005 glycerides and free fatty acids [cytosol] + 104 H2O [cytosol] + other lipids [cytosol] + 0.035 phospholipids [extracellular] + 0.45 protein [cytosol] + 0.08 ribonucleic acids [cytosol] + 0.01 sterol esters [cytosol] => 104 ADP [cytosol] + biomass [cytosol] + 104 phosphate [cytosol]